Nucleotide Salvage Pathway in an organism or community that the file does not name
Subsystem of SRR9222310.asm1 (Gibbons-Lab/2021_microbiome_course_data), a genome-scale metabolic model of an organism or community that the file does not name. It holds 110 reactions and 49 genes.
The model file names no subsystems; reactions are grouped by the subsystem or pathway that their identifiers have in BiGG, VMH, KEGG or MetaCyc, so a group may be only a fragment of its pathway.

reaction | equation | compartment | EC | gene rule | PMID
2',3'-cyclic-nucleotide phosphodiesterase (UMP) (periplasm) | 2',3'-Cyclic UMP + H2O → 3 UMP + H+ | periplasm | 3.1.4.16 | k141_47_33 | -
3'-nucleotidase (UMP) (periplasm) | 3 UMP + H2O → Phosphate + Uridine | periplasm | 3.1.3.6 | k141_47_33 | -
2',3'-cyclic-nucleotide phosphodiesterase (CMP) (periplasm) | 2',3'-Cyclic CMP + H2O → 3 CMP + H+ | periplasm | 3.1.4.16 | k141_47_33 | -
3'-nucleotidase (CMP) (periplasm) | 3 CMP + H2O → Cytidine + Phosphate | periplasm | 3.1.3.6 | k141_47_33 | -
2',3'-cyclic-nucleotide phosphodiesterase (AMP) (periplasm) | 2',3'-Cyclic AMP + H2O → 3 AMP + H+ | periplasm | 3.1.4.16 | k141_47_33 | -
3'-nucleotidase (AMP) (periplasm) | 3 AMP + H2O → Adenosine + Phosphate | periplasm | 3.1.3.6 | k141_47_33 | -
2',3'-cyclic-nucleotide phosphodiesterase (GMP) (periplasm) | 2',3'-Cyclic GMP + H2O → Guanosine 3 phosphate + H+ | periplasm | 3.1.4.16 | k141_47_33 | -
3'-nucleotidase (GMP) (periplasm) | Guanosine 3 phosphate + H2O → Guanosine + Phosphate | periplasm | 3.1.3.6 | k141_47_33 | -
Adenylate kinase | AMP + ATP ⇌ 2 ADP | cytosol | 2.7.4.3 | k141_49_21 | -
Adentylate kinase (GTP) | AMP + GTP ⇌ ADP + GDP | cytosol | 2.7.4.10, 2.7.4.4 | k141_33_121 or k141_49_21 | -
Adenylate cyclase | ATP → CAMP + Diphosphate | cytosol | 4.6.1.1 | k141_33_131 | -
3',5'-cyclic-nucleotide phosphodiesterase | CAMP + H2O → AMP + H+ | cytosol | 3.1.4.17, 3.1.4.53 | - | -
ADPribose diphosphatase | ADPribose + H2O → AMP + 2 H+ + Alpha-D-Ribose 5-phosphate | cytosol | 3.6.1.13 | k141_52_18 or k141_68_181 or k141_70_83 | -
Ap4A synthetase | 2 ATP + H+ → P1,P4-Bis(5'-adenosyl) tetraphosphate + Diphosphate | cytosol | 2.7.7 | k141_68_328 | -
Ap4A hydrolase | P1,P4-Bis(5'-adenosyl) tetraphosphate + H2O → 2 ADP + 2 H+ | cytosol | 3.6.1.41 | - | -
ATP amine hydrolysis (spontaneous) | ATP + H2O + H+ → ITP + Ammonium | cytosol | 3.5.4.17, 3.5.4.18 | none (spontaneous) | -
Adentylate kinase (ITP) | AMP + ITP ⇌ ADP + IDP | cytosol | - | k141_49_21 | -
Nucleoside-triphosphatase (ITP) | H2O + ITP → H+ + IDP + Phosphate | cytosol | 3.6.1.5 | k141_2_15 | -
Nucleoside triphosphate pyrophosphorylase (itp) | H2O + ITP → H+ + IMP + Diphosphate | cytosol | 3.6.1.-, 3.6.1.8, 3.6.1.9 | k141_46_9 | -
5'-nucleotidase (IMP) | H2O + IMP → Inosine + Phosphate | cytosol | 3.1.3.5, 3.1.3.99 | k141_71_29 | -
Purine-nucleoside phosphorylase (Inosine) | Inosine + Phosphate ⇌ Hypoxanthine + Alpha-D-Ribose 1-phosphate | cytosol | 2.4.2.1, 2.4.2.15 | k141_56_19 or k141_56_22 | -
Hypoxanthine phosphoribosyltransferase (Hypoxanthine) | Hypoxanthine + 5-Phospho-alpha-D-ribose 1-diphosphate → IMP + Diphosphate | cytosol | 2.4.2.8 | k141_49_140 | -
Purine-nucleoside phosphorylase (Deoxyinosine) | Deoxyinosine + Phosphate ⇌ 2-Deoxy-D-ribose 1-phosphate + Hypoxanthine | cytosol | 2.4.2.1, 2.4.2.4 | k141_56_19 or k141_56_22 | -
Deoxyuridine phosphorylase | Deoxyuridine + Phosphate ⇌ 2-Deoxy-D-ribose 1-phosphate + Uracil | cytosol | 2.4.2.1, 2.4.2.2, 2.4.2.3, 2.4.2.4 | k141_28_66 or k141_56_19 or k141_56_22 | -
Purine-nucleoside phosphorylase (Deoxyadenosine) | Deoxyadenosine + Phosphate ⇌ 2-Deoxy-D-ribose 1-phosphate + Adenine | cytosol | 2.4.2.1 | k141_56_19 or k141_56_22 | -
Purine-nucleoside phosphorylase (Deoxyguanosine) | Deoxyguanosine + Phosphate ⇌ 2-Deoxy-D-ribose 1-phosphate + Guanine | cytosol | 2.4.2.1, 2.4.2.4 | k141_56_19 or k141_56_22 | -
Thymidine phosphorylase | Phosphate + Thymidine ⇌ 2-Deoxy-D-ribose 1-phosphate + Thymine | cytosol | 2.4.2.2, 2.4.2.4 | k141_28_66 or k141_56_19 | -
Guanine phosphoribosyltransferase | Guanine + 5-Phospho-alpha-D-ribose 1-diphosphate → GMP + Diphosphate | cytosol | 2.4.2.22, 2.4.2.7, 2.4.2.8 | k141_49_140 or k141_68_450 or k141_71_33 | -
Guanylate kinase (GMP:ATP) | ATP + GMP ⇌ ADP + GDP | cytosol | 2.7.4.8 | k141_33_121 | -
5'-nucleotidase (GMP) | GMP + H2O → Guanosine + Phosphate | cytosol | 3.1.3.5 | k141_47_33 or k141_50_35 or k141_71_29 | -
Purine-nucleoside phosphorylase (Guanosine) | Guanosine + Phosphate ⇌ Guanine + Alpha-D-Ribose 1-phosphate | cytosol | 2.4.2.1, 2.4.2.15 | k141_56_19 or k141_56_22 | -
Purine-nucleoside phosphorylase (Adenosine) | Adenosine + Phosphate ⇌ Adenine + Alpha-D-Ribose 1-phosphate | cytosol | 2.4.2.1 | k141_56_19 or k141_56_22 or k141_68_183 | -
Adenine phosphoribosyltransferase | Adenine + 5-Phospho-alpha-D-ribose 1-diphosphate → AMP + Diphosphate | cytosol | 2.4.2.7, 2.4.2.8 | k141_2_10 or k141_49_140 or k141_68_450 or k141_71_33 | -
Purine-nucleoside phosphorylase (Xanthosine) | Phosphate + Xanthosine ⇌ Alpha-D-Ribose 1-phosphate + Xanthine | cytosol | 2.4.2.-, 2.4.2.1 | k141_56_19 or k141_56_22 | -
Pyrimidine-nucleoside phosphorylase (uracil) | Phosphate + Uridine ⇌ Alpha-D-Ribose 1-phosphate + Uracil | cytosol | 2.4.2.2, 2.4.2.3 | k141_28_66 or k141_56_22 | -
Uracil phosphoribosyltransferase | 5-Phospho-alpha-D-ribose 1-diphosphate + Uracil → Diphosphate + UMP | cytosol | 2.4.2.9 | k141_24_73 or k141_68_142 | -
5'-nucleotidase (UMP) | H2O + UMP → Phosphate + Uridine | cytosol | 3.1.3.5 | k141_47_33 or k141_50_35 or k141_71_29 | -
Uridine kinase  ATPUridine | ATP + Uridine → ADP + H+ + UMP | cytosol | 2.7.1.213, 2.7.1.48 | k141_68_393 | -
UMP kinase | ATP + UMP ⇌ ADP + UDP | cytosol | 2.7.4.14, 2.7.4.22, 2.7.4.4 | k141_56_5 or k141_68_57 or (k141_56_5 and k141_68_57) | -
Uridine kinase (GTP:Uridine) | GTP + Uridine → GDP + H+ + UMP | cytosol | 2.7.1.48 | k141_68_393 | -
Xanthine phosphoribosyltransferase | 5-Phospho-alpha-D-ribose 1-diphosphate + Xanthine → Diphosphate + Xanthosine 5'-phosphate | cytosol | 2.4.2.22, 2.4.2.8 | k141_35_3 or k141_49_140 | -
5'-nucleotidase (XMP) | H2O + Xanthosine 5'-phosphate → Phosphate + Xanthosine | cytosol | 3.1.3.5 | k141_47_33 or k141_71_29 | -
Cytosine deaminase | Cytosine + H2O + H+ → Ammonium + Uracil | cytosol | 3.5.4.1 | k141_50_40 | -
Cytidylate kinase (CMP) | ATP + CMP ⇌ ADP + CDP | cytosol | 2.7.4.14, 2.7.4.25 | k141_56_5 | -
Nucleoside-diphosphate kinase (ATP:CDP) | ATP + CDP ⇌ ADP + CTP | cytosol | 2.7.4.6 | k141_49_21 or k141_68_474 or k141_71_88 | -
Nucleoside-triphosphatase (CTP) | CTP + H2O → CDP + H+ + Phosphate | cytosol | 3.6.1.15, 3.6.1.5 | k141_2_15 | -
Pyruvate kinase(4) | CDP + H+ + Phosphoenolpyruvate → CTP + Pyruvate | cytosol | 2.7.1.40 | k141_68_474 | -
Nucleoside triphosphate pyrophosphorylase (ctp) | CTP + H2O → CMP + H+ + Diphosphate | cytosol | 3.6.1.65, 3.6.1.8, 3.6.1.9 | k141_68_218 | -
Ribonucleoside triphosphate reductase  CTP | CTP + Reduced thioredoxin → DCTP + H2O + Oxidized thioredoxin | cytosol | 1.17.4.2 | k141_2_20 or k141_49_64 or (k141_49_64 and k141_49_67) | -
DCTP deaminase | DCTP + H2O + H+ → DUTP + Ammonium | cytosol | 3.5.4.13 | k141_55_37 | -
DUTP diphosphatase | DUTP + H2O → DUMP + H+ + Diphosphate | cytosol | 3.6.1.-, 3.6.1.23, 3.6.1.9 | k141_50_24 | -
5'-nucleotidase (dUMP) | DUMP + H2O → Deoxyuridine + Phosphate | cytosol | 3.1.3.5, 3.1.3.89 | k141_47_33 | -
Deoxyuridine kinase (ATP:Deoxyuridine) | ATP + Deoxyuridine → ADP + DUMP + H+ | cytosol | 2.7.1.145, 2.7.1.21 | k141_28_37 | -
Uridylate kinase (dUMP) | ATP + DUMP ⇌ ADP + DUDP | cytosol | 2.7.4.13, 2.7.4.4, 2.7.4.9 | k141_56_5 or k141_68_113 or k141_68_57 | -
Nucleoside-diphosphate kinase (ATP:dUDP) | ATP + DUDP ⇌ ADP + DUTP | cytosol | 2.7.4.6 | k141_49_21 or k141_71_88 | -
Nucleoside-diphosphate kinase (ATP:dCDP) | ATP + DCDP ⇌ ADP + DCTP | cytosol | 2.7.4.6 | k141_49_21 or k141_71_88 | -
Nucleoside triphosphate pyrophosphorylase (dctp) | DCTP + H2O → DCMP + H+ + Diphosphate | cytosol | 3.6.1.12, 3.6.1.65, 3.6.1.9 | k141_68_218 | -
Cytidylate kinase (dCMP) | ATP + DCMP ⇌ ADP + DCDP | cytosol | 2.7.4.13, 2.7.4.14, 2.7.4.25 | k141_56_5 | -
5'-nucleotidase (dCMP) | DCMP + H2O → Deoxycytidine + Phosphate | cytosol | 3.1.3.5, 3.1.3.89 | k141_47_33 or k141_71_29 | -
Deoxycytidine deaminase | Deoxycytidine + H2O + H+ → Deoxyuridine + Ammonium | cytosol | 3.5.4.5 | k141_28_68 or k141_55_37 | -
Ribonucleoside-triphosphate reductase (CTP) (flavodoxin) | CTP + Flavodoxin (reduced) - obsolete → DCTP + Flavodoxin (oxidized) - obsolete + H2O | cytosol | - | k141_49_64 or (k141_49_64 and k141_49_67) | -
Ribonucleoside-diphosphate reductase (CDP) | CDP + Reduced thioredoxin → DCDP + H2O + Oxidized thioredoxin | cytosol | 1.17.4.1 | k141_2_20 or k141_68_381 or (k141_2_20 and k141_68_381) or (k141_68_380 and k141_68_381) | -
Ribonucleoside-diphosphate reductase (CDP) (glutaredoxin) | CDP + Glutaredoxin (reduced) → DCDP + Glutaredoxin (oxidized) + H2O | cytosol | - | k141_68_381 or (k141_68_380 and k141_68_381) | -
Deoxyadenylate kinase | ATP + DAMP ⇌ ADP + DADP | cytosol | 2.7.4.11, 2.7.4.13, 2.7.4.3 | k141_49_21 | -
Nucleoside-diphosphate kinase (ATP:dADP) | ATP + DADP ⇌ ADP + DATP | cytosol | 2.7.4.6 | k141_49_21 or k141_71_88 | -
DATP amine hydrolysis (spontaneous) | DATP + H2O + H+ → DITP(4-) + Ammonium | cytosol | - | none (spontaneous) | -
Nucleoside triphosphate pyrophosphorylase (ditp) | DITP(4-) + H2O → DIMP C10H12N4O7P + H+ + Diphosphate | cytosol | 3.6.1.-, 3.6.1.66 | k141_46_9 | -
5'-nucleotidase (dIMP) | DIMP C10H12N4O7P + H2O → Deoxyinosine + Phosphate | cytosol | - | - | -
GTP diphosphohydrolase | GTP + 2 H2O → GMP + 2 H+ + 2 Phosphate | cytosol | 3.6.1.5 | k141_47_31 | -
GTP amine hydrolysis (spontaneous) | GTP + H2O + H+ → Ammonium + XTP | cytosol | - | none (spontaneous) | -
Nucleoside triphosphate pyrophosphorylase (xtp) | H2O + XTP → H+ + Diphosphate + Xanthosine 5'-phosphate | cytosol | 3.6.1.-, 3.6.1.66 | k141_46_9 | -
Guanylate cyclase | GTP → 3',5'-Cyclic GMP + Diphosphate | cytosol | 4.6.1.1, 4.6.1.2 | k141_49_84 | -
3',5'-cyclic-nucleotide phosphodiesterase | 3',5'-Cyclic GMP + H2O → GMP + H+ | cytosol | 3.1.4.17, 3.1.4.35 | k141_49_84 | -
Nucleoside-diphosphate kinase (ATP:GDP) | ATP + GDP ⇌ ADP + GTP | cytosol | 2.7.4.6 | k141_49_21 or k141_68_474 or k141_71_88 | -
Nucleoside-diphosphate kinase (ATP:UDP) | ATP + UDP ⇌ ADP + UTP | cytosol | 2.7.4.6 | k141_49_21 or k141_71_88 | -
Ribonucleoside triphosphate reductase  UTP | Reduced thioredoxin + UTP → DUTP + H2O + Oxidized thioredoxin | cytosol | 1.17.4.2 | k141_2_20 or k141_49_64 or (k141_49_64 and k141_49_67) | -
Ribonucleoside-triphosphate reductase (UTP) (flavodoxin) | Flavodoxin (reduced) - obsolete + UTP → DUTP + Flavodoxin (oxidized) - obsolete + H2O | cytosol | - | k141_49_64 or (k141_49_64 and k141_49_67) | -
Nicotinate-nucleotide adenylyltransferase | ATP + H+ + Nicotinate D-ribonucleotide ⇌ Deamino-NAD+ + Diphosphate | cytosol | 2.7.7.1, 2.7.7.18 | k141_54_88 | -
5'-nucleotidase (UMP) | H2O + UMP → Phosphate + Uridine | periplasm | 3.1.3.5 | k141_71_29 | -
5'-nucleotidase (CMP) | CMP + H2O → Cytidine + Phosphate | cytosol | 3.1.3.5, 3.1.3.91 | k141_47_33 or k141_50_35 or k141_71_29 | -
Cytidine deaminase | Cytidine + H2O + H+ → Ammonium + Uridine | cytosol | 3.5.4.5 | k141_28_68 | -
ATP:cytidine 5'-phosphotransferase | ATP + Cytidine → ADP + CMP + H+ | cytosol | 2.7.1.213, 2.7.1.48 | k141_68_393 | -
Cytidine kinase (GTP) | Cytidine + GTP → CMP + GDP + H+ | cytosol | 2.7.1.213, 2.7.1.48 | k141_68_393 | -
5'-nucleotidase (dAMP) | DAMP + H2O → Deoxyadenosine + Phosphate | cytosol | 3.1.3.5, 3.1.3.89 | k141_47_33 or k141_71_29 | -
Deoxyadenosine deaminase | Deoxyadenosine + H2O + H+ → Deoxyinosine + Ammonium | cytosol | 3.5.4.4 | k141_28_36 or k141_50_40 | -
5'-nucleotidase (AMP) | AMP + H2O → Adenosine + Phosphate | cytosol | 3.1.3.5 | k141_47_33 or k141_50_35 or k141_71_29 | -
Adenosine deaminase | Adenosine + H2O + H+ → Inosine + Ammonium | cytosol | 3.5.4.4 | k141_28_36 or k141_50_40 | -
Adenosine kinase | Adenosine + ATP → ADP + AMP + H+ | cytosol | 2.7.1.20, 2.7.1.74 | k141_49_21 | -
Nucleoside-triphosphatase (GTP) | GTP + H2O → GDP + H+ + Phosphate | cytosol | 3.6.1.15, 3.6.1.5, 3.6.5.1, 3.6.5.2, 3.6.5.3, 3.6.5.4, 3.6.5.5, 3.6.5.6 | k141_24_62 or k141_2_15 or k141_2_7 or k141_68_443 or (k141_2_7 and k141_46_9 and k141_68_110) | -
Nucleoside triphosphate pyrophosphorylase (gtp) | GTP + H2O → GMP + H+ + Diphosphate | cytosol | 3.6.1.-, 3.6.1.8, 3.6.1.9 | k141_49_92 | -
Pyruvate kinase(2) | H+ + Phosphoenolpyruvate + UDP → Pyruvate + UTP | cytosol | 2.7.1.40 | k141_68_474 | -
Pyruvate kinase(3) | GDP + H+ + Phosphoenolpyruvate → GTP + Pyruvate | cytosol | 2.7.1.40 | k141_68_474 | -
Ribonucleoside-diphosphate reductase (ADP) | ADP + Reduced thioredoxin → DADP + H2O + Oxidized thioredoxin | cytosol | 1.17.4.1 | k141_2_20 or k141_68_380 or k141_68_381 or (k141_2_20 and k141_68_381) or (k141_68_380 and k141_68_381) | -
Ribonucleoside-diphosphate reductase (ADP) (glutaredoxin) | ADP + Glutaredoxin (reduced) → DADP + Glutaredoxin (oxidized) + H2O | cytosol | - | k141_68_381 or (k141_68_380 and k141_68_381) | -
Ribonucleoside-diphosphate reductase (GDP) | GDP + Reduced thioredoxin → DGDP + H2O + Oxidized thioredoxin | cytosol | 1.17.4.1 | k141_2_20 or k141_68_381 or (k141_2_20 and k141_68_381) or (k141_68_380 and k141_68_381) | -
Deoxyguanylate kinase (dGMP:ATP) | ATP + DGMP ⇌ ADP + DGDP | cytosol | 2.7.4.12, 2.7.4.13, 2.7.4.8 | k141_33_121 | -
Nucleoside-diphosphate kinase (ATP:dGDP) | ATP + DGDP ⇌ ADP + DGTP | cytosol | 2.7.4.6 | k141_49_21 or k141_71_88 | -
Nucleoside triphosphate pyrophosphorylase (dgtp) | DGTP + H2O → DGMP + H+ + Diphosphate | cytosol | 3.6.1.-, 3.6.1.19, 3.6.1.9 | k141_49_92 | -
5'-nucleotidase (dGMP) | DGMP + H2O → Deoxyguanosine + Phosphate | cytosol | 3.1.3.5, 3.1.3.89 | k141_47_33 or k141_71_29 | -
Ribonucleoside-diphosphate reductase (GDP) (glutaredoxin) | GDP + Glutaredoxin (reduced) → DGDP + Glutaredoxin (oxidized) + H2O | cytosol | - | k141_68_381 or (k141_68_380 and k141_68_381) | -
Ribonucleoside-diphosphate reductase (UDP) | Reduced thioredoxin + UDP → DUDP + H2O + Oxidized thioredoxin | cytosol | 1.17.4.1 | k141_2_20 or k141_68_380 or k141_68_381 or (k141_2_20 and k141_68_381) or (k141_68_380 and k141_68_381) | -
Ribonucleoside-diphosphate reductase (UDP) (glutaredoxin) | Glutaredoxin (reduced) + UDP → DUDP + Glutaredoxin (oxidized) + H2O | cytosol | - | k141_68_381 or (k141_68_380 and k141_68_381) | -
Ribonucleoside triphosphate reductase  ATP | ATP + Reduced thioredoxin → DATP + H2O + Oxidized thioredoxin | cytosol | 1.17.4.2 | k141_2_20 or k141_49_64 or (k141_49_64 and k141_49_67) | -
Ribonucleoside-triphosphate reductase (ATP) (flavodoxin) | ATP + Flavodoxin (reduced) - obsolete → DATP + Flavodoxin (oxidized) - obsolete + H2O | cytosol | - | k141_49_64 or (k141_49_64 and k141_49_67) | -
Ribonucleoside triphosphate reductase  GTP | GTP + Reduced thioredoxin → DGTP + H2O + Oxidized thioredoxin | cytosol | 1.17.4.2 | k141_2_20 or k141_49_64 or (k141_49_64 and k141_49_67) | -
Ribonucleoside-triphosphate reductase (GTP) (flavodoxin) | Flavodoxin (reduced) - obsolete + GTP → DGTP + Flavodoxin (oxidized) - obsolete + H2O | cytosol | - | k141_49_64 or (k141_49_64 and k141_49_67) | -
DTMP kinase | ATP + DTMP ⇌ ADP + DTDP | cytosol | 2.7.4.12, 2.7.4.13, 2.7.4.9 | k141_68_113 | -
Nucleoside-diphosphate kinase (ATP:dTDP) | ATP + DTDP ⇌ ADP + DTTP | cytosol | 2.7.4.6 | k141_49_21 or k141_71_88 | -
5'-nucleotidase (dTMP) | DTMP + H2O → Phosphate + Thymidine | cytosol | 3.1.3.35, 3.1.3.5, 3.1.3.89 | k141_47_33 or k141_71_29 | -
Thymidine kinase (ATP:thymidine) | ATP + Thymidine → ADP + DTMP + H+ | cytosol | 2.7.1.145, 2.7.1.21 | k141_28_37 or k141_68_113 | -